Naphthalene degradation in an organism or community that the file does not name
Subsystem of PC9.15_draft (dr-richard-barker/Myco_tissue_RNAseq), a genome-scale metabolic model of an organism or community that the file does not name. It holds 5 reactions and 8 genes.
The model file names no subsystems; reactions are grouped by the subsystem or pathway that their identifiers have in BiGG, VMH, KEGG or MetaCyc, so a group may be only a fragment of its pathway.

- 3-Methylsalicylate + NADH + O2 + 2 H+ → 3-Methylcatechol + H2O + NAD + CO2 in the cytosol. salicylate,NADH:oxygen oxidoreductase (1-hydroxylating,decarboxylating) (EC 1.14.13.1), encoded by KAJ8689035.1 or KAJ8691791.1 or KAJ8695670.1 or KAJ8696388.1 or KAJ8702122.1.
- 1-Naphthalenemethanol + NAD ⇌ 1-Naphthaldehyde + NADH + H+ in the cytosol. 1-hydroxymethylnaphthalene:NAD+ oxidoreductase (EC 1.1.1.1), encoded by KAJ8693668.1 or KAJ8699141.1 or KAJ8699142.1.
- (2-Naphthyl)methanol + NAD ⇌ 2-Naphthaldehyde + NADH + H+ in the cytosol. (2-naphthyl)methanol:NAD+ oxidoreductase (EC 1.1.1.1), encoded by KAJ8693668.1 or KAJ8699141.1 or KAJ8699142.1.
- 4-Hydroxymethylsalicylate + NADH + O2 + 2 H+ → 4-Hydroxymethylcatechol + H2O + NAD + CO2 in the cytosol. salicylate,NADH:oxygen oxidoreductase (1-hydroxylating,decarboxylating) (EC 1.14.13.1), encoded by KAJ8689035.1 or KAJ8691791.1 or KAJ8695670.1 or KAJ8696388.1 or KAJ8702122.1.
- m-Cresotic acid + NADH + O2 + 2 H+ → 4-Methylcatechol + H2O + NAD + CO2 in the cytosol. salicylate,NADH:oxygen oxidoreductase (1-hydroxylating,decarboxylating) (EC 1.14.13.1), encoded by KAJ8689035.1 or KAJ8691791.1 or KAJ8695670.1 or KAJ8696388.1 or KAJ8702122.1.